One subsystem of AGORA2 Enterococcus faecium E1627, a genome-scale metabolic model of Enterococcus faecium E1627, version 2.01: 7 reactions and 6 genes.

- 5-amino-1-(5-phospho-D-ribosyl)imidazole-4-carboxylate + H+ -> 5-amino-1-(5-phospho-D-ribosyl)imidazole + CO2 in the cytosol. 5aizc decarboxylase (EC 4.1.1.21), encoded by (OIS_RS06925 and OIS_RS06920) or OIS_RS06925 or OIS_RS06920.
- 2-deoxyadenosine + phosphate <-> 2-Deoxy-D-ribose 1-phosphate + Adenine in the cytosol. Purine-Nucleoside Phosphorylase (Deoxyadenosine) (EC 2.4.2.1), encoded by OIS_RS14405 or OIS_RS14400.
- Deoxyguanosine + phosphate <-> 2-Deoxy-D-ribose 1-phosphate + Guanine in the cytosol. Purine-Nucleoside Phosphorylase (Deoxyguanosine) (EC 2.4.2.1, 2.4.2.4), encoded by OIS_RS14405 or OIS_RS14400.
- Deoxyinosine + phosphate <-> 2-Deoxy-D-ribose 1-phosphate + Hypoxanthine in the cytosol. Purine-Nucleoside Phosphorylase (Deoxyinosine) (EC 2.4.2.1, 2.4.2.4), encoded by OIS_RS14405 or OIS_RS14400.
- Inosine + phosphate <-> Hypoxanthine + alpha-D-Ribose 1-phosphate in the cytosol. Purine-Nucleoside Phosphorylase (Inosine) (EC 2.4.2.1, 2.4.2.15), encoded by OIS_RS14400 or OIS_RS14405.
- Guanosine + phosphate <-> Guanine + alpha-D-Ribose 1-phosphate in the cytosol. Purine-Nucleoside Phosphorylase (Guanosine) (EC 2.4.2.1, 2.4.2.15), encoded by OIS_RS14405 or OIS_RS14400.
- 5-Phospho-alpha-D-ribose 1-diphosphate + Xanthine -> Diphosphate + Xanthosine 5-phosphate in the cytosol. xanthine phosphoribosyltransferase (EC 2.4.2.22, 2.4.2.8), encoded by OIS_RS18140 or OIS_RS06910.

Genes: OIS_RS06925, OIS_RS06920, OIS_RS14405, OIS_RS14400, OIS_RS18140, OIS_RS06910

Subsystem: Purine catabolism